One subsystem of Path2Models BMID000000140707, a genome-scale metabolic model of Pyrococcus yayanosii (strain CH1 / JCM 16557): 2 reactions and 2 genes.
The model assigns no subsystems; reactions are grouped by the KEGG pathway of their KEGG reaction, so a group may be only a fragment of its pathway. Arrows are two-way because the pipeline did not curate directions.

- CoA + acetoacetyl-CoA(4-) <=> 2 acetyl-CoA(4-) in the intracellular. Acetyl-CoA:acetyl-CoA C-acetyltransferase (EC 2.3.1.16, 2.3.1.9), encoded by PYCH_RS00190.
- 2-oxoglutarate + L-2-aminoadipate <=> 2-oxoadipate(2-) + L-glutamate in the intracellular. L-2-aminoadipate:2-oxoglutarate aminotransferase (EC 2.6.1.39), encoded by PYCH_RS08120.

Genes: PYCH_RS00190, PYCH_RS08120

Subsystem: Lysine degradation